Cofactor and Prosthetic Group Biosynthesis in an organism or community that the file does not name
Subsystem of SRR9220044.asm1 (Gibbons-Lab/2021_microbiome_course_data), a genome-scale metabolic model of an organism or community that the file does not name. It holds 103 reactions and 77 genes.
The model file names no subsystems; reactions are grouped by the subsystem or pathway that their identifiers have in BiGG, VMH, KEGG or MetaCyc, so a group may be only a fragment of its pathway.

1. P-aminobenzoyl-glutamate hydrolase
   4-aminobenzoyl-glutamate + H2O ⇌ 4-Aminobenzoate + L-Glutamate  (cytosol)
   Genes: k141_160_44 and k141_26_3

2. Dihydrofolate synthase, EC 6.3.2.12, 6.3.2.17
   ATP + Dihydropteroate + L-Glutamate → ADP + 7,8-Dihydrofolate + H+ + Phosphate  (cytosol)
   Genes: k141_75_2

3. Dihydrofolate reductase, EC 1.5.1.3
   7,8-Dihydrofolate + H+ + NADPH ⇌ NADP+ + 5,6,7,8-Tetrahydrofolate  (cytosol)
   Genes: k141_121_10 or k141_56_63 or k141_56_64 or k141_80_15

4. Glutamyl-tRNA synthetase, EC 6.1.1.17, 6.1.1.24
   ATP + L-Glutamate + TRNA (Glu) → AMP + L-Glutamyl-tRNA(Glu) + Diphosphate  (cytosol)
   Genes: k141_104_6

5. Glutamyl-tRNA reductase, EC 1.2.1.70
   L-Glutamyl-tRNA(Glu) + H+ + NADPH → L-Glutamate 1-semialdehyde + NADP+ + TRNA (Glu)  (cytosol)

6. Glutamate-1-semialdehyde aminotransferase, EC 5.4.3.8
   L-Glutamate 1-semialdehyde ⇌ 5-Amino-4-oxopentanoate  (cytosol)

7. Porphobilinogen synthase, EC 4.2.1.24
   2 5-Amino-4-oxopentanoate → 2 H2O + H+ + Porphobilinogen  (cytosol)

8. Pyridoxal 5-phosphate synthase, EC 4.3.3.6
   Glyceraldehyde 3-phosphate + L-Glutamine + D-Ribulose 5-phosphate ⇌ L-Glutamate + 3 H2O + H+ + Phosphate + Pyridoxal 5'-phosphate  (cytosol)

9. D-alanine transaminase
   D-Alanine + Pyridoxal 5'-phosphate → Pyridoxamine 5'-phosphate + Pyruvate  (cytosol)
   Genes: k141_62_58

10. Hypothetical enyme, EC 3.1.3.74
   H2O + Pyridoxamine 5'-phosphate → Phosphate + Pyridoxamine  (cytosol)
   Genes: k141_130_47

11. Pyridoxamine kinase, EC 2.7.1.35
   ATP + Pyridoxamine → ADP + H+ + Pyridoxamine 5'-phosphate  (cytosol)
   Genes: k141_56_137

12. 1-deoxy-D-xylulose 5-phosphate synthase, EC 2.2.1.7
   Glyceraldehyde 3-phosphate + H+ + Pyruvate → CO2 + 1-deoxy-D-xylulose 5-phosphate  (cytosol)
   Genes: k141_115_69

13. 1-deoxy-D-xylulose reductoisomerase, EC 1.1.1.267
   1-deoxy-D-xylulose 5-phosphate + H+ + NADPH → 2-C-methyl-D-erythritol 4-phosphate + NADP+  (cytosol)

14. Thiazole phosphate synthesis
   ATP + L-Cysteine + 1-deoxy-D-xylulose 5-phosphate + L-Tyrosine → 4-Hydroxy-benzyl alcohol + 4-Methyl-5-(2-phosphoethyl)-thiazole + L-Alanine + AMP + CO2 + H2O + H+ + Diphosphate  (cytosol)
   Genes: k141_62_20 or k141_62_79 or (k141_11_14 and k141_52_14) or (k141_11_14 and k141_62_20)

15. Thiamine-phosphate diphosphorylase, EC 2.5.1.3
   2-Methyl-4-amino-5-hydroxymethylpyrimidine diphosphate + 4-Methyl-5-(2-phosphoethyl)-thiazole + H+ → Diphosphate + Thiamin monophosphate  (cytosol)
   Genes: k141_56_137

16. Alanine transaminase
   L-Alanine + Pyridoxal 5'-phosphate → Pyridoxamine 5'-phosphate + Pyruvate  (cytosol)
   Genes: k141_62_58

17. Pyridoxal 5-phosphate phosphatase, EC 3.1.3.74
   H2O + Pyridoxal 5'-phosphate → Phosphate + Pyridoxal  (cytosol)
   Genes: k141_123_5 or k141_130_47 or k141_146_78 or k141_219_48 or k141_97_9

18. Pyridoxal kinase, EC 2.7.1.35
   ATP + Pyridoxal → ADP + H+ + Pyridoxal 5'-phosphate  (cytosol)
   Genes: k141_56_137

19. 4-Hydroxy-L-threonine kinase, EC 2.7.1
   4-Hydroxy-L-threonine + ATP → ADP + H+ + O-Phospho-4-hydroxy-L-threonine  (cytosol)
   Genes: k141_79_15

20. 4-amino-4-deoxychorismate synthase, EC 2.6.1.85
   Chorismate + L-Glutamine → 4-amino-4-deoxychorismate + L-Glutamate  (cytosol)
   Genes: k141_149_22 or k141_149_23 or k141_73_4 or (k141_149_22 and k141_149_23)

21. 4-aminobenzoate synthase, EC 4.1.3.38
   4-amino-4-deoxychorismate → 4-Aminobenzoate + H+ + Pyruvate  (cytosol)
   Genes: k141_149_22 or k141_83_1

22. 5-amino-6-(5-phosphoribosylamino)uracil reductase, EC 1.1.1.193
   5-Amino-6-(5'-phosphoribosylamino)uracil + H+ + NADPH → 5-Amino-6-(5'-phosphoribitylamino)uracil + NADP+  (cytosol)
   Genes: k141_130_44

23. Pyrimidine phosphatase, EC 3.1.3.-, 3.1.3.104
   5-Amino-6-(5'-phosphoribitylamino)uracil + H2O → 4-(1-D-Ribitylamino)-5-aminouracil + Phosphate  (cytosol)
   Genes: k141_146_78

24. Riboflavin synthase, EC 2.5.1.78, 2.5.1.9
   4-(1-D-Ribitylamino)-5-aminouracil + 3,4-dihydroxy-2-butanone 4-phosphate → 6,7-Dimethyl-8-(1-D-ribityl)lumazine + 2 H2O + Phosphate  (cytosol)

25. Riboflavin synthase, EC 2.5.1.9
   2 6,7-Dimethyl-8-(1-D-ribityl)lumazine → 4-(1-D-Ribitylamino)-5-aminouracil + Riboflavin C17H20N4O6  (cytosol)

26. Flavin reductase, EC 1.5.1.30, 1.5.1.41
   H+ + NADPH + Riboflavin C17H20N4O6 → NADP+ + Reduced riboflavin  (cytosol)
   Genes: k141_87_3

27. Riboflavin kinase, EC 2.7.1.26
   ATP + Riboflavin C17H20N4O6 → ADP + FMN C17H19N4O9P + H+  (cytosol)
   Genes: k141_80_16

28. FMN adenylyltransferase, EC 2.7.7.2
   ATP + FMN C17H19N4O9P + H+ → FAD + Diphosphate  (cytosol)
   Genes: k141_80_16

29. FMN reductase, EC 1.5.1.-, 1.5.1.36, 1.5.1.39, 1.5.1.41, 1.5.1.42
   FMN C17H19N4O9P + H+ + NADH → Reduced FMN + NAD+  (cytosol)
   Genes: k141_149_8

30. Aspartate 1-decarboxylase, EC 4.1.1.11, 4.1.1.15
   L-Aspartate + H+ → Beta-Alanine + CO2  (cytosol)
   Genes: k141_31_50

31. Pantothenate synthase, EC 6.3.2.1
   Beta-Alanine + ATP + (R)-Pantoate → AMP + H+ + (R)-Pantothenate + Diphosphate  (cytosol)
   Genes: k141_56_78

32. Pantothenate kinase, EC 2.7.1.33
   ATP + (R)-Pantothenate → D-4'-Phosphopantothenate + ADP + H+  (cytosol)
   Genes: k141_16_26

33. Phosphopantothenate-cysteine ligase, EC 6.3.2.5
   D-4'-Phosphopantothenate + CTP + L-Cysteine → N-((R)-4-Phosphopantothenoyl)-L-cysteine + CMP + H+ + Diphosphate  (cytosol)
   Genes: k141_123_22

34. Phosphopantothenoylcysteine decarboxylase, EC 4.1.1.36
   N-((R)-4-Phosphopantothenoyl)-L-cysteine + H+ → CO2 + Pantetheine 4'-phosphate  (cytosol)
   Genes: k141_123_22

35. Pantetheine-phosphate adenylyltransferase, EC 2.7.7.3
   ATP + H+ + Pantetheine 4'-phosphate → Dephospho-CoA + Diphosphate  (cytosol)
   Genes: k141_73_37

36. Dephospho-CoA kinase, EC 2.7.1.24
   ATP + Dephospho-CoA → ADP + CoA + H+  (cytosol)
   Genes: k141_154_49

37. L-aspartate oxidase
   L-Aspartate + Ubiquinone-8 → H+ + Iminoaspartate + Ubiquinol-8  (cytosol)
   Genes: k141_130_39

38. Quinolinate synthase, EC 2.5.1.72
   Dihydroxyacetone phosphate + Iminoaspartate → 2 H2O + Phosphate + Quinolinate  (cytosol)
   Genes: k141_130_41

39. Nicotinate-nucleotide diphosphorylase (carboxylating), EC 2.4.2.19
   2 H+ + 5-Phospho-alpha-D-ribose 1-diphosphate + Quinolinate → CO2 + Nicotinate D-ribonucleotide + Diphosphate  (cytosol)
   Genes: k141_130_40

40. L-aspartate oxidase
   L-Aspartate + Menaquinone 8 → H+ + Iminoaspartate + Menaquinol 8  (cytosol)
   Genes: k141_130_39

41. L-aspartate oxidase, EC 1.5.99
   L-Aspartate + Fumarate → H+ + Iminoaspartate + Succinate  (cytosol)
   Genes: k141_130_38 or k141_130_39

42. L-aspartate oxidase, EC 1.4.3.16
   L-Aspartate + O2 → Hydrogen peroxide + H+ + Iminoaspartate  (cytosol)
   Genes: k141_130_39

43. 4-(cytidine 5'-diphospho)-2-C-methyl-D-erythritol kinase, EC 2.7.1.148
   4-(cytidine 5'-diphospho)-2-C-methyl-D-erythritol + ATP → 2-phospho-4-(cytidine 5'-diphospho)-2-C-methyl-D-erythritol + ADP + H+  (cytosol)
   Genes: k141_79_15

44. 2-C-methyl-D-erythritol 2,4-cyclodiphosphate synthase, EC 4.6.1.12
   2-phospho-4-(cytidine 5'-diphospho)-2-C-methyl-D-erythritol → 2-C-methyl-D-erythritol 2,4-cyclodiphosphate + CMP  (cytosol)

45. 3,4-Dihydroxy-2-butanone-4-phosphate synthase, EC 4.1.99.12
   D-Ribulose 5-phosphate → 3,4-dihydroxy-2-butanone 4-phosphate + Formate  (cytosol)

46. 1-hydroxy-2-methyl-2-(E)-butenyl 4-diphosphate reductase (dmpp), EC 1.17.1.2
   1-hydroxy-2-methyl-2-(E)-butenyl 4-diphosphate + H+ + NADH → Dimethylallyl diphosphate + H2O + NAD+  (cytosol)
   Genes: k141_56_77

47. Dimethylallyltranstransferase, EC 2.5.1.1
   Dimethylallyl diphosphate + Isopentenyl diphosphate → Geranyl diphosphate + Diphosphate  (cytosol)
   Genes: k141_133_23 or k141_96_7

48. Geranyltranstransferase, EC 2.5.1.10
   Geranyl diphosphate + Isopentenyl diphosphate → Farnesyl diphosphate + Diphosphate  (cytosol)
   Genes: k141_133_23 or k141_80_28 or k141_96_7

49. Octaprenyl pyrophosphate synthase, EC 2.5.1.90
   Farnesyl diphosphate + 5 Isopentenyl diphosphate → All-trans-Octaprenyl diphosphate + 5 Diphosphate  (cytosol)
   Genes: k141_96_7

50. 1,4-dihydroxy-2-naphthoate octaprenyltransferase, EC 2.5.1.74
   1,4-Dihydroxy-2-naphthoate + H+ + All-trans-Octaprenyl diphosphate → 2-Demethylmenaquinol 8 + CO2 + Diphosphate  (cytosol)
   Genes: k141_31_68

51. S-adenosylmethione:2-demthylmenaquinole methyltransferase (menaquinone 8), EC 2.1.1.163
   2-Demethylmenaquinol 8 + S-Adenosyl-L-methionine → S-Adenosyl-L-homocysteine + H+ + Menaquinol 8  (cytosol)

52. Hydroxybenzoate octaprenyltransferase, EC 2.5.1.39
   4-Hydroxybenzoate + All-trans-Octaprenyl diphosphate → 3-Octaprenyl-4-hydroxybenzoate + Diphosphate  (cytosol)

53. Octaprenyl-hydroxybenzoate decarboxylase, EC 4.1.1.98
   3-Octaprenyl-4-hydroxybenzoate + H+ → 2-Octaprenylphenol + CO2  (cytosol)
   Genes: k141_31_68

54. 2-Octaprenylphenol hydroxylase
   2-Octaprenylphenol + 0.5 O2 → 2-Octaprenyl-6-hydroxyphenol  (cytosol)
   Genes: k141_99_54

55. Undecaprenyl diphosphate synthase, EC 2.5.1.31
   Farnesyl diphosphate + 8 Isopentenyl diphosphate + H+ → 8 Diphosphate + Undecaprenyl diphosphate  (cytosol)
   Genes: k141_80_28 or (k141_80_28 and k141_96_7)

56. Isopentenyl-diphosphate D-isomerase, EC 5.3.3.2
   Isopentenyl diphosphate ⇌ Dimethylallyl diphosphate  (cytosol)
   Genes: k141_31_19

57. Erythrose 4-phosphate dehydrogenase, EC 1.2.1.72
   D-Erythrose 4-phosphate + H2O + NAD+ ⇌ 4-Phospho-D-erythronate + 2 H+ + NADH  (cytosol)
   Genes: k141_126_13

58. GDP diphosphokinase, EC 2.7.6.5
   ATP + GDP → AMP + H+ + Guanosine 3',5'-bis(diphosphate)  (cytosol)
   Genes: k141_146_38 or k141_205_28

59. Guanosine-3',5'-bis(diphosphate) 3'-diphosphatase, EC 3.1.7.2
   H2O + Guanosine 3',5'-bis(diphosphate) → GDP + Diphosphate  (cytosol)
   Genes: k141_146_38 or k141_205_28

60. Glutathione oxidoreductase, EC 1.8.1.7
   Oxidized glutathione + H+ + NADPH ⇌ 2 Reduced glutathione + NADP+  (cytosol)
   Genes: k141_116_5 or k141_56_16

61. Glutathione hydralase (periplasmic), EC 3.4.19.13
   Reduced glutathione + H2O → Cys Gly + L-Glutamate  (periplasm)

62. GTP cyclohydrolase I, EC 3.5.4.16
   GTP + H2O → 2-Amino-4-hydroxy-6-(erythro-1,2,3-trihydroxypropyl)dihydropteridine triphosphate + Formate + H+  (cytosol)

63. Dihydroneopterin triphosphate pyrophosphatase, EC 3.6.1.67
   2-Amino-4-hydroxy-6-(erythro-1,2,3-trihydroxypropyl)dihydropteridine triphosphate + H2O → Dihydroneopterin monophosphate + H+ + Diphosphate  (cytosol)
   Genes: k141_56_80 or k141_62_12 or k141_7_1 or k141_9_20

64. Dihydroneopterin monophosphate dephosphorylase, EC 3.6.1.-
   Dihydroneopterin monophosphate + H2O → Dihydroneopterin + Phosphate  (cytosol)
   Genes: k141_56_80 or k141_7_1 or k141_9_20

65. GTP diphosphokinase, EC 2.7.6.5
   ATP + GTP → AMP + Guanosine 3'-diphosphate 5'-triphosphate + H+  (cytosol)
   Genes: k141_146_38 or k141_205_28

66. Guanosine 3'-diphosphate 5'-triphosphate 3'-diphosphatase, EC 3.1.7.2
   Guanosine 3'-diphosphate 5'-triphosphate + H2O → GTP + Diphosphate  (cytosol)
   Genes: k141_205_28

67. Hydroxyethylthiazole kinase, EC 2.7.1.50
   4-Methyl-5-(2-hydroxyethyl)-thiazole + ATP → 4-Methyl-5-(2-phosphoethyl)-thiazole + ADP + H+  (cytosol)

68. Hydroxymethylpyrimidine kinase (ATP), EC 2.7.1.49
   4-Amino-5-hydroxymethyl-2-methylpyrimidine + ATP → 4-Amino-2-methyl-5-phosphomethylpyrimidine + ADP + H+  (cytosol)
   Genes: k141_115_3 or k141_56_137

69. Phosphomethylpyrimidine kinase, EC 2.7.4.7
   4-Amino-2-methyl-5-phosphomethylpyrimidine + ATP → 2-Methyl-4-amino-5-hydroxymethylpyrimidine diphosphate + ADP  (cytosol)
   Genes: k141_115_3 or k141_126_24 or k141_56_137

70. 2-Methyl-4-amino-5-hydroxymethylpyrimidine diphosphatase
   2-Methyl-4-amino-5-hydroxymethylpyrimidine diphosphate + H2O → 4-Amino-2-methyl-5-phosphomethylpyrimidine + H+ + Phosphate  (cytosol)
   Genes: k141_146_78 or k141_219_48 or k141_97_9

71. Isochorismate synthase, EC 5.4.4.2
   Chorismate ⇌ Isochorismate  (cytosol)

72. Isochorismatase, EC 3.3.2.1
   H2O + Isochorismate → 2,3-Dihydro-2,3-dihydroxybenzoate + Pyruvate  (cytosol)

73. 2,3-dihydro-2,3-dihydroxybenzoate dehydrogenase, EC 1.3.1.28
   2,3-Dihydro-2,3-dihydroxybenzoate + NAD+ ⇌ 2,3-Dihydroxybenzoate + H+ + NADH  (cytosol)
   Genes: k141_141_43 or k141_219_66

74. 1-hydroxy-2-methyl-2-(E)-butenyl 4-diphosphate reductase (ipdp), EC 1.17.1.2
   1-hydroxy-2-methyl-2-(E)-butenyl 4-diphosphate + H+ + NADH → H2O + Isopentenyl diphosphate + NAD+  (cytosol)
   Genes: k141_56_77

75. Lipoate-ATP adenylate transferase, EC 2.7.7.63, 6.3.1.20
   ATP + Lipoate + H+ → Lipoyl-AMP + Diphosphate  (cytosol)
   Genes: k141_56_55

76. Lipoyl-adenylate protein ligase
   Lipoyl-AMP → AMP + Lipoate (protein bound)  (cytosol)
   Genes: k141_133_47 or k141_56_55

77. L threonine kinase, EC 2.7.1.177
   ATP + L-Threonine → ADP + H+ + L-Threonine O-3-phosphate  (cytosol)
   Genes: k141_79_35

78. L threonine phosphate decarboxylase, EC 4.1.1.81
   H+ + L-Threonine O-3-phosphate → D-1-Aminopropan-2-ol O-phosphate + CO2  (cytosol)
   Genes: k141_62_65

79. 3-methyl-2-oxobutanoate hydroxymethyltransferase, EC 2.1.2.11
   3-Methyl-2-oxobutanoate + H2O + 5,10-Methylenetetrahydrofolate → 2-Dehydropantoate + 5,6,7,8-Tetrahydrofolate  (cytosol)

80. 2-dehydropantoate 2-reductase, EC 1.1.1.169
   2-Dehydropantoate + H+ + NADPH → NADP+ + (R)-Pantoate  (cytosol)
   Genes: k141_160_49

81. NAD diphosphatase, EC 3.6.1.22, 3.6.1.9
   H2O + NAD+ → AMP + 2 H+ + NMN  (cytosol)
   Genes: k141_143_20

82. Nicotinamide-nucleotide adenylyltransferase, EC 2.7.7.1, 2.7.7.18
   ATP + H+ + NMN → NAD+ + Diphosphate  (cytosol)
   Genes: k141_141_30

83. NMN nucleosidase, EC 3.2.2.14
   H2O + NMN → H+ + Nicotinamide + Alpha-D-Ribose 5-phosphate  (cytosol)
   Genes: k141_126_4

84. Nicotinamidase, EC 3.5.1.19
   H2O + Nicotinamide → Nicotinate + Ammonium  (cytosol)
   Genes: k141_146_35 or k141_62_15

85. Nicotinic acid mononucleotide pyrophosphorylase, EC 6.3.4.21
   ATP + H2O + Nicotinate + 5-Phospho-alpha-D-ribose 1-diphosphate → ADP + Nicotinate D-ribonucleotide + Phosphate + Diphosphate  (cytosol)
   Genes: k141_7_9

86. NAD kinase, EC 2.7.1.23
   ATP + NAD+ → ADP + H+ + NADP+  (cytosol)
   Genes: k141_146_39

87. NAD nucleosidase, EC 3.2.2.5, 3.2.2.6, 3.5.1.-
   H2O + NAD+ → ADPribose + H+ + Nicotinamide  (cytosol)

88. NAD synthase (nh3), EC 6.3.1.5, 6.3.5.1
   ATP + Deamino-NAD+ + Ammonium → AMP + H+ + NAD+ + Diphosphate  (cytosol)
   Genes: k141_7_10

89. PNCDC, EC 4.1.1.30
   H+ + N-Pantothenoylcysteine → CO2 + Pantetheine  (cytosol)
   Genes: k141_16_26

90. O-succinylbenzoate-CoA synthase, EC 4.2.1.113
   2-Succinyl-6-hydroxy-2,4-cyclohexadiene-1-carboxylate → H2O + O-Succinylbenzoate  (cytosol)

91. O-succinylbenzoate-CoA ligase, EC 6.2.1.26
   ATP + CoA + O-Succinylbenzoate → AMP + Diphosphate + O-Succinylbenzoyl-CoA  (cytosol)
   Genes: k141_133_54

92. Naphthoate synthase, EC 4.1.3.36
   O-Succinylbenzoyl-CoA → CoA + 1,4-Dihydroxy-2-naphthoate  (cytosol)

93. Thiamin pyrophosphatase, EC 3.6.1.-, 3.6.1.15
   H2O + Thiamine diphosphate → H+ + Phosphate + Thiamin monophosphate  (cytosol)
   Genes: k141_103_12 or k141_130_47

94. Uroporphyrinogen-III synthase, EC 4.2.1.75
   Hydroxymethylbilane → H2O + Uroporphyrinogen III  (cytosol)

95. Uroporphyrinogen decarboxylase (uroporphyrinogen III), EC 4.1.1.37
   4 H+ + Uroporphyrinogen III → 4 CO2 + Coproporphyrinogen III  (cytosol)

96. Coproporphyrinogen oxidase (O2 required), EC 1.3.3.3
   Coproporphyrinogen III + 2 H+ + O2 → 2 CO2 + 2 H2O + Protoporphyrinogen IX  (cytosol)
   Genes: k141_64_11

97. Protoporphyrinogen oxidase (aerobic), EC 1.3.3.4
   1.5 O2 + Protoporphyrinogen IX → 3 H2O + Protoporphyrin  (cytosol)
   Genes: k141_62_56

98. Ferrochelatase, EC 4.99.1.1
   Fe2+ + Protoporphyrin → 2 H+ + Protoheme  (cytosol)

99. Oxygen Independent coproporphyrinogen-III oxidase, EC 1.3.98.3, 1.3.99.22
   2 S-Adenosyl-L-methionine + Coproporphyrinogen III → 2 CO2 + 2 5'-Deoxyadenosine + 2 L-Methionine + Protoporphyrinogen IX  (cytosol)
   Genes: k141_64_11

100. 5'-deoxyadenosine nuclosidase
   5'-Deoxyadenosine + H2O → 5'-deoxyribose + Adenine  (cytosol)
   Genes: k141_62_14

101. Pyridoxine 5'-phosphate oxidase, EC 1.4.3.5
   O2 + Pyridoxine 5'-phosphate → Hydrogen peroxide + Pyridoxal 5'-phosphate  (cytosol)

102. Pyridoxine 5-phosphate phosphatase, EC 3.1.3.74
   H2O + Pyridoxine 5'-phosphate → Phosphate + Pyridoxine  (cytosol)
   Genes: k141_123_5 or k141_130_47

103. Pyridoxine kinase, EC 2.7.1.35
   ATP + Pyridoxine → ADP + H+ + Pyridoxine 5'-phosphate  (cytosol)
   Genes: k141_56_137

Genes: k141_146_78, k141_219_48, k141_97_9, k141_160_44, k141_26_3, k141_79_15, k141_62_14, k141_149_22, k141_83_1, k141_149_23, k141_73_4, k141_62_58, k141_130_44, k141_31_50, k141_130_39, k141_130_38, k141_64_11, k141_141_43, k141_219_66, k141_121_10, k141_56_63, k141_56_64, k141_80_15, k141_75_2, k141_31_68, k141_133_23, k141_96_7, k141_56_77, k141_56_80, k141_7_1, k141_9_20, k141_62_12, k141_154_49, k141_160_49, k141_115_69, k141_126_13, k141_87_3, k141_80_16, k141_149_8, k141_146_38, k141_205_28, k141_104_6, k141_80_28, k141_116_5, k141_56_16, k141_115_3, k141_56_137, k141_130_47, k141_31_19, k141_133_47, k141_56_55, k141_79_35, k141_143_20, k141_146_39, k141_7_10, k141_7_9, k141_141_30, k141_126_4, k141_146_35, k141_62_15, k141_130_40, k141_99_54, k141_56_78, k141_123_5, k141_126_24, k141_16_26, k141_123_22, k141_62_56, k141_73_37, k141_130_41, k141_133_54, k141_103_12, k141_62_65, k141_62_20, k141_62_79, k141_11_14, k141_52_14